One carbon pool by folate in Fusobacterium varium ATCC 27725
Subsystem of 469618.10 (emmamglass/ProbioticsAndWomensHealth), a genome-scale metabolic model of Fusobacterium varium ATCC 27725. It holds 14 reactions and 11 genes.
The model file names no subsystems; reactions are grouped by the subsystem or pathway that their identifiers have in BiGG, VMH, KEGG or MetaCyc, so a group may be only a fragment of its pathway.
The model names genes by KEGG entries, such as fva:FV113G1_06280. These are probably homologs, not this organism's own genes.

- 5-Formyltetrahydrofolate + ATP => ADP + Phosphate + 5-10-Methenyltetrahydrofolate in the cytosol. 5-Formyltetrahydrofolate Cyclo-Ligase (EC 6.3.3.2), encoded by fva:FV113G1_06280.
- H+ + 10-Formyltetrahydrofolate <=> 5-10-Methenyltetrahydrofolate + H2O in the cytosol. Methenyltetrahydrofolate Cyclohydrolase (EC 3.5.4.9), encoded by pbk:Back11_04660 or fva:FV113G1_22850.
- NADPH + 5-10-Methenyltetrahydrofolate <=> 5-10-Methylenetetrahydrofolate + NADP in the cytosol. Methylenetetrahydrofolate Dehydrogenase (Nadp+) (EC 1.5.1.5), encoded by pbk:Back11_04660 or fva:FV113G1_22850.
- NADH + H+ + 5-10-Methylenetetrahydrofolate <=> NAD + 5-Methyltetrahydrofolate in the cytosol. 5-Methyltetrahydrofolate:Nad+ Oxidoreductase (EC 1.5.1.20), encoded by fva:FV113G1_25030.
- NADPH + H+ + 5-10-Methylenetetrahydrofolate <=> NADP + 5-Methyltetrahydrofolate in the cytosol. 5,10-methylenetetrahydrofolate reductase (FADH)-(NADP) (EC 1.5.1.20), encoded by fva:FV113G1_25030.
- 2 H+ + Tetrahydrofolate + N-Formyl-GAR <=> H2O + 5-10-Methenyltetrahydrofolate + GAR in the cytosol. N2-Formyl-N1-(5-phospho-D-ribosyl)glycinamide formyltransferase (EC 2.1.2.2), encoded by fva:FV113G1_17610.
- 10-Formyltetrahydrofolate + L-Methionyl-tRNA <=> Tetrahydrofolate + N-Formylmethionyl-tRNA + H+ in the cytosol. 10-Formyltetrahydrofolate:L-methionyl-tRNA N-formyltransferase (EC 2.1.2.9), encoded by tmr:Tmar_0918 or vsh:BSZ05_05195 or fva:FV113G1_22860.
- ATP + Formate + Tetrahydrofolate <=> ADP + Phosphate + 10-Formyltetrahydrofolate in the cytosol. Formate--Tetrahydrofolate Ligase (EC 6.3.4.3), encoded by asac:ATHSA_0965 or ful:C4N20_13400.
- Folate + 2 NADPH + 2 H+ <=> 2 NADP + Tetrahydrofolate in the cytosol. 5,6,7,8-Tetrahydrofolate:Nadp+ Oxidoreductase (EC 1.5.1.3), encoded by ful:C4N20_07605.
- NADP + Tetrahydrofolate <=> NADPH + H+ + Dihydrofolate in the cytosol. 5,6,7,8-tetrahydrofolate:NADP+ oxidoreductase (EC 1.5.1.3), encoded by ful:C4N20_07605.
- NAD + Dihydrofolate <=> NADH + H+ + Folate in the cytosol. Dihydrofolate:NAD+ oxidoreductase (EC 1.5.1.3), encoded by ful:C4N20_07605.
- 2 NAD + Tetrahydrofolate <=> 2 NADH + 2 H+ + Folate in the cytosol. 5,6,7,8-Tetrahydrofolate:NAD+ oxidoreductase (EC 1.5.1.3), encoded by ful:C4N20_07605.
- NADP + Dihydrofolate <=> NADPH + H+ + Folate in the cytosol. Dihydrofolate:NADP+ oxidoreductase (EC 1.5.1.3), encoded by ful:C4N20_07605.
- NADH + H+ + Dihydrofolate <=> NAD + Tetrahydrofolate in the cytosol. 5,6,7,8-Tetrahydrofolate:NAD+ oxidoreductase (EC 1.5.1.3), encoded by ful:C4N20_07605.